Biotin metabolism in Streptococcus pneumoniae (strain CGSP14)
Subsystem of Path2Models BMID000000141636, a genome-scale metabolic model of Streptococcus pneumoniae (strain CGSP14). It holds 8 reactions and 5 genes.
The model assigns no subsystems; reactions are grouped by the KEGG pathway of their KEGG reaction, so a group may be only a fragment of its pathway. Arrows are two-way because the pipeline did not curate directions.

- H(+) + AMP + Holo-[carboxylase] <-> biotinyl-5'-AMP + Apo-[carboxylase] in the intracellular. Biotinyl-5'-AMP:apo-[carboxylase] ligase (AMP-forming) (EC 6.3.4.10, 6.3.4.11, 6.3.4.15, 6.3.4.9), encoded by SPCG_1874. KEGG R05145.
- H(+) + ATP + biotin <-> diphosphate(3-) + biotinyl-5'-AMP in the intracellular. biotin:CoA ligase (AMP-forming) (EC 6.2.1.11, 6.3.4.10, 6.3.4.11, 6.3.4.15, 6.3.4.9), encoded by SPCG_1874. KEGG R01074.
- H(+) + NADPH + 3-Ketoglutaryl-[acp] methyl ester <-> NADP(+) + 3-Hydroxyglutaryl-[acp] methyl ester in the intracellular. 3-hydroxyglutaryl-[acp]-methyl-ester:NADP+ oxidoreductase (EC 1.1.1.100), encoded by SPCG_0419 or SPCG_0742. KEGG R10116.
- H2O + Enoylglutaryl-[acp] methyl ester <-> 3-Hydroxyglutaryl-[acp] methyl ester in the intracellular. 3-hydroxyglutaryl-[acp]-methyl-ester hydro-lyase (EC 4.2.1.59), encoded by SPCG_0422. KEGG R10117.
- H(+) + NADPH + 3-Ketopimeloyl-[acp] methyl ester <-> NADP(+) + 3-Hydroxypimeloyl-[acp] methyl ester in the intracellular. 3-hydroxypimeloyl-[acp]-methyl-ester:NADP+ oxidoreductase (EC 1.1.1.100), encoded by SPCG_0419 or SPCG_0742. KEGG R10120.
- H2O + Enoylpimeloyl-[acp] methyl ester <-> 3-Hydroxypimeloyl-[acp] methyl ester in the intracellular. 3-hydroxypimeloyl-[acp]-methyl-ester hydro-lyase (EC 4.2.1.59), encoded by SPCG_0422. KEGG R10121.
- CO(2) + holo-[acyl-carrier protein] + 3-Ketopimeloyl-[acp] methyl ester <-> carboxyacetyl-[acyl-carrier protein] + Glutaryl-[acp] methyl ester in the intracellular. glutaryl-[acp]-methyl-ester:malonyl-[acyl-carrier protein] C-acyltransferase (decarboxylating) (EC 2.3.1.179, 2.3.1.41), encoded by SPCG_0420. KEGG R10119.
- CO(2) + holo-[acyl-carrier protein] + 3-Ketoglutaryl-[acp] methyl ester <-> carboxyacetyl-[acyl-carrier protein] + Malonyl-[acp] methyl ester in the intracellular. malonyl-[acyl-carrier protein]-methyl-ester:malonyl-[acyl-carrier protein] C-acyltransferase (EC 2.3.1.179, 2.3.1.41), encoded by SPCG_0420. KEGG R10115.